AGORA2 Enterococcus faecalis D173: genome-scale metabolic model of Enterococcus faecalis D173 (version 2.01)
AGORA2 reconstructs the metabolism of human-associated microbes: drafts from KBase/ModelSEED refined with the DEMETER pipeline (Heinken et al. 2023, PMID 36658342).

The model has 1242 reactions, 1068 metabolites and 779 genes. Metabolites by compartment: cytosol 904, extracellular space 164.

Subsystems (reactions, genes):
- Exchange/demand reaction: 179, 117
- Transport, extracellular: 174, 177
- Glycerophospholipid metabolism: 156, 21
- Fatty acid synthesis: 109, 6
- Nucleotide interconversion: 69, 34
- Cell wall biosynthesis: 64, 30
- Glycolysis/gluconeogenesis: 30, 36
- Ubiquinone and other terpenoid-quinone biosynthesis: 24, 9
- Pentose phosphate pathway: 23, 19
- Folate metabolism: 22, 15
- Pyrimidine synthesis: 22, 16
- Peptide metabolism: 18, 2
- Pyruvate metabolism: 17, 22
- Valine, leucine, and isoleucine metabolism: 16, 8
- Pyrimidine catabolism: 16, 12
- Arginine and proline metabolism: 15, 20
- Methionine and cysteine metabolism: 12, 17
- Glycine, serine, alanine, and threonine metabolism: 12, 10
- Terpenoid backbone biosynthesis: 12, 6
- Purine catabolism: 11, 11
- Vitamin B12 metabolism: 11, 1
- Aminosugar metabolism: 11, 14
- CoA synthesis: 11, 11
- Purine synthesis: 11, 13
- Reactions with no subsystem: 11, 10
- Phenylalanine metabolism: 11, 14
- NAD metabolism: 11, 9
- Galactose metabolism: 10, 15
- Starch and sucrose metabolism: 10, 10
- Fructose and mannose metabolism: 10, 9
- Inositol phosphate metabolism: 9, 6
- Thiamine metabolism: 9, 11
- Lysine metabolism: 7, 6
- Glutamate metabolism: 7, 8
- Heme synthesis: 7, 1
- Pentose and glucuronate interconversions: 6, 7
- Alanine and aspartate metabolism: 6, 8
- Drug metabolism: 6, 7
- Tyrosine metabolism: 5, 7
- Squalene and cholesterol synthesis: 5, 5
- Vitamin B2 metabolism: 5, 5
- Propanoate metabolism: 4, 4
- Nucleotide salvage pathway: 4, 4
- Glutathione metabolism: 4, 4
- Citric acid cycle: 4, 6
- Cholesterol metabolism: 4, 5
- Urea cycle: 4, 2
- Vitamin B6 metabolism: 3, 3
- Fatty acid oxidation: 3, 5
- Butanoate metabolism: 3, 2
- Plant polysaccharide degradation: 3, 0
- Glyoxylate and dicarboxylate metabolism: 3, 2
- Nucleotide sugar metabolism: 2, 3
- tRNA Charging: 2, 1
- Selenoamino acid metabolism: 2, 2
- Unassigned: 2, 5
- ROS detoxification: 2, 2
- Benzoate degradation: 1, 1
- Aminobenzoate degradation: 1, 1
- Ascorbate and aldarate metabolism: 1, 1
- Beta-alanine metabolism: 1, 1
- Biotin metabolism: 1, 3
- Tetrahydrobiopterin metabolism: 1, 1
- Miscellaneous: 1, 0
- Biosynthesis of siderophore group nonribosomal peptides: 1, 1
- Oxidative phosphorylation: 1, 1
- Lipoate metabolism: 1, 2
- Lipopolysaccharide biosynthesis: 1, 1
- Others: 1, 1
- Sulfur metabolism: 1, 2